One subsystem of Lactobacillus crispatus strain UMNLC8 (Tjmoutinho/Lactobacillus), a genome-scale metabolic model of Lactobacillus crispatus: 7 reactions and 1 gene.
The model file names no subsystems; reactions are grouped by the subsystem or pathway that their identifiers have in BiGG, VMH, KEGG or MetaCyc, so a group may be only a fragment of its pathway.

- 2-Oxoglutarate + L-Tyrosine <-> L-Glutamate + p-hydroxyphenylpyruvate in the cytosol. L-Tyrosine:2-oxoglutarate aminotransferase (EC 2.6.1.1, 2.6.1.5, 2.6.1.57), encoded by 47770__SBML_DOTFSBML_DOT__peg_._568.
- S-Adenosyl-L-methionine + 2-Octaprenyl-6-hydroxyphenol -> S-Adenosyl-homocysteine + H+ + 2-Octaprenyl-6-methoxyphenol in the cytosol. S-adenosyl-L-methionine:3-(all-trans-octaprenyl)benzene-1,2-diol 2-O-methyltransferase (EC 2.1.1.222), no gene assigned.
- S-Adenosyl-L-methionine + 2-Octaprenyl-6-methoxy-1,4-benzoquinone -> S-Adenosyl-homocysteine + H+ + 2-Octaprenyl-3-methyl-6-methoxy-1,4-benzoquinone in the cytosol. rxn03397_c (EC 2.1.1.201), no gene assigned.
- NADPH + O2 + H+ + 2-Octaprenyl-3-methyl-6-methoxy-1,4-benzoquinone -> H2O + NADP + 2-Octaprenyl-3-methyl-5-hydroxy-6-methoxy-1,4-benzoquinone in the cytosol. 2-Octaprenyl-3-methyl-6-methoxy-1,4-benzoquinone ,NADPH2:oxygen oxidoreductase (EC 1.14.13.-), no gene assigned.
- S-Adenosyl-L-methionine + 2-Octaprenyl-3-methyl-5-hydroxy-6-methoxy-1,4-benzoquinone -> S-Adenosyl-homocysteine + H+ + Ubiquinone-8 in the cytosol. 3-demethylubiquinone-9 3-o-methyltransferase (EC 2.1.1.64), no gene assigned.
- 4-Hydroxybenzoate + Farnesylfarnesylgeraniol -> PPi + H+ + 3-Octaprenyl-4-hydroxybenzoate in the cytosol. all-trans-octaprenyl-diphosphate:4-hydroxybenzoate 3-octaprenyltransferase (EC 2.5.1.-, 2.5.1.39), no gene assigned.
- H+ + 3-Octaprenyl-4-hydroxybenzoate -> CO2 + 2-Octaprenylphenol in the cytosol. 3-octaprenyl-4-hydroxybenzoate carboxy-lyase (EC 4.1.1.-), no gene assigned.

Subsystem: Ubiquinone and other terpenoid-quinone biosynthesis